faecalibacterium_taiwanense (brovolia/bacmodel): Valine, leucine, and isoleucine metabolism
Organism: Faecalibacterium taiwanense
17 reactions and 12 genes.
The model file names no subsystems; reactions are grouped by the subsystem or pathway that their identifiers have in BiGG, VMH, KEGG or MetaCyc, so a group may be only a fragment of its pathway.

- H+ + 2 Pyruvate -> (S)-2-Acetolactate + CO2 in the cytosol. Acetolactate synthase (EC 2.2.1.6), encoded by DHCEFBOC_01838 or DHCEFBOC_01839 or (DHCEFBOC_01838 and DHCEFBOC_01839).
- (R)-2,3-Dihydroxy-3-methylbutanoate + Nicotinamide adenine dinucleotide phosphate <-> (S)-2-Acetolactate + H+ + Nicotinamide adenine dinucleotide phosphate - reduced in the cytosol. Ketol-acid reductoisomerase (2,3-dihydroxy-3-methylbutanoate) (EC 1.1.1.383, 1.1.1.86), encoded by DHCEFBOC_01840.
- (R)-2,3-Dihydroxy-3-methylbutanoate -> 3-Methyl-2-oxobutanoate + H2O in the cytosol. Dihydroxy-acid dehydratase (2,3-dihydroxy-3-methylbutanoate) (EC 4.2.1.9), encoded by DHCEFBOC_01841 or DHCEFBOC_02468.
- 3-Methyl-2-oxobutanoate + Acetyl-CoA + H2O -> 3-Carboxy-3-hydroxy-4-methylpentanoate + Coenzyme A + H+ in the cytosol. 2-isopropylmalate synthase (EC 2.3.3.13), encoded by DHCEFBOC_01852.
- 2-Isopropylmaleate + H2O <-> 3-Carboxy-3-hydroxy-4-methylpentanoate in the cytosol. 2-isopropylmalate hydratase (EC 4.2.1.33), encoded by DHCEFBOC_01850 and DHCEFBOC_01851.
- 2-Oxoglutarate + L-Valine <-> 3-Methyl-2-oxobutanoate + L-Glutamate in the cytosol. Valine transaminase (EC 2.6.1.42, 2.6.1.6), encoded by DHCEFBOC_01473.
- 2-Oxoglutarate + L-Isoleucine <-> (S)-3-Methyl-2-oxopentanoate + L-Glutamate in the cytosol. Isoleucine transaminase (EC 2.6.1.42), encoded by DHCEFBOC_01473.
- 2-Oxoglutarate + L-Leucine <-> 4-Methyl-2-oxopentanoate + L-Glutamate in the cytosol. Leucine transaminase (EC 2.6.1.42, 2.6.1.6, 2.6.1.67), encoded by DHCEFBOC_01473.
- 3-Carboxy-2-hydroxy-4-methylpentanoate + Nicotinamide adenine dinucleotide -> 3-Carboxy-4-methyl-2-oxopentanoate + H+ + Nicotinamide adenine dinucleotide - reduced in the cytosol. 3-isopropylmalate dehydrogenase (EC 1.1.1.85), encoded by DHCEFBOC_01849.
- 3-Carboxy-4-methyl-2-oxopentanoate + H+ -> 4-Methyl-2-oxopentanoate + CO2 in the cytosol. 2-Oxo-4-methyl-3-carboxypentanoate decarboxylation (EC 1.1.1.85), encoded by DHCEFBOC_01849 (can also be spontaneous).
- 3-Carboxy-2-hydroxy-4-methylpentanoate <-> 2-Isopropylmaleate + H2O in the cytosol. 3-isopropylmalate dehydratase (EC 4.2.1.33), encoded by DHCEFBOC_01850 and DHCEFBOC_01851.
- 3-Methylbutanoic acid + ATP + Coenzyme A -> AMP + Isovaleryl-CoA + Diphosphate in the cytosol. Isovaleryl CoA synthetase, no gene assigned.
- Flavin adenine dinucleotide oxidized + 2-methylbutanoyl-CoA -> Trans-2-Methylbut-2-enoyl-CoA + Flavin adenine dinucleotide reduced + 4 H+ in the cytosol. MB2CFO, encoded by DHCEFBOC_00715.
- L-Threonine -> 2-Oxobutanoate + Ammonium in the cytosol. L-threonine deaminase (EC 4.3.1.19), encoded by DHCEFBOC_01834.
- 2-Oxobutanoate + H+ + Pyruvate -> (S)-2-Aceto-2-hydroxybutanoate + CO2 in the cytosol. 2-aceto-2-hydroxybutanoate synthase (EC 2.2.1.6), encoded by DHCEFBOC_01838 or DHCEFBOC_01839 or (DHCEFBOC_01838 and DHCEFBOC_01839).
- (S)-2-Aceto-2-hydroxybutanoate + H+ + Nicotinamide adenine dinucleotide phosphate - reduced <-> (R)-2,3-Dihydroxy-3-methylpentanoate + Nicotinamide adenine dinucleotide phosphate in the cytosol. Ketol-acid reductoisomerase (2-Acetolactate) (EC 1.1.1.86), encoded by DHCEFBOC_01840.
- (R)-2,3-Dihydroxy-3-methylpentanoate -> (S)-3-Methyl-2-oxopentanoate + H2O in the cytosol. Dihydroxy-acid dehydratase (2,3-dihydroxy-3-methylpentanoate) (EC 4.2.1.9), encoded by DHCEFBOC_01841 or DHCEFBOC_02468.

Genes: DHCEFBOC_01838, DHCEFBOC_01839, DHCEFBOC_01841, DHCEFBOC_02468, DHCEFBOC_01473, DHCEFBOC_01849, DHCEFBOC_01850, DHCEFBOC_01851, DHCEFBOC_01852, DHCEFBOC_01840, DHCEFBOC_00715, DHCEFBOC_01834